Glycerophospholipid metabolism in Bacillus rubiinfantis
Subsystem of EMBL GEMs Bacillus rubiinfantis, a genome-scale metabolic model of Bacillus rubiinfantis. It holds 52 reactions and 11 genes.
The model file names no subsystems; reactions are grouped by the subsystem or pathway that their identifiers have in BiGG, VMH, KEGG or MetaCyc, so a group may be only a fragment of its pathway.

reaction | equation | compartment | EC | gene rule | PMID
2AGPEAT140: 2-acyl-glycerophospho-ethanolamine acyltransferase (n-C14:0) | 2-Acyl-sn-glycero-3-phosphoethanolamine (n-C14:0) + ATP + Tetradecanoate (n-C14:0) -> AMP + Phosphatidylethanolamine (ditetradecanoyl, n-C14:0) + Diphosphate | cytosol | - | - | -
2AGPEAT141: 2-acyl-glycerophospho-ethanolamine acyltransferase (n-C14:1) | 2-Acyl-sn-glycero-3-phosphoethanolamine (n-C14:1) + ATP + Tetradecenoate (n-C14:1) -> AMP + Phosphatidylethanolamine (ditetradec-7-enoyl, n-C14:1) + Diphosphate | cytosol | - | - | -
LPLIPAL2A181: Lysophospholipase L2 (2-acylglycerophosphotidate, n-C18:1) | 2-octadec-11-enoyl-sn-glycerol 3-phosphate + H2O -> Glycerol 3-phosphate + 2 H+ + Octadecenoate (n-C18:1) | cytosol | - | - | -
G3PAT120: Glycerol-3-phosphate acyltransferase (C12:0) | Dodecanoyl-ACP (n-C12:0ACP) + Glycerol 3-phosphate -> 1-dodecanoyl-sn-glycerol 3-phosphate + Acyl carrier protein | cytosol | 2.3.1.15 | WP_042356278.1 | -
AGPAT120: 1-tetradecanoyl-sn-glycerol 3-phosphate O-acyltransferase (n-C12:0) | 1-dodecanoyl-sn-glycerol 3-phosphate + Dodecanoyl-ACP (n-C12:0ACP) -> Acyl carrier protein + 1,2-didodecanoyl-sn-glycerol 3-phosphate | cytosol | 2.3.1.51 | WP_042355356.1 | -
DASYN120: CDP-diacylglycerol synthetase (n-C12:0) | CTP + H+ + 1,2-didodecanoyl-sn-glycerol 3-phosphate -> CDP-1,2-didodecanoylglycerol + Diphosphate | cytosol | 2.7.7.41 | WP_042355147.1 | -
PSSA120: Phosphatidylserine syntase (n-C12:0) | CDP-1,2-didodecanoylglycerol + L-Serine -> CMP + H+ + Phosphatidylserine (didodecanoyl, n-C12:0) | cytosol | 2.7.8.8 | WP_042354980.1 or WP_082193241.1 | -
PSD120: Phosphatidylserine decarboxylase (n-C12:0) | H+ + Phosphatidylserine (didodecanoyl, n-C12:0) -> CO2 + Phosphatidylethanolamine (didodecanoyl, n-C12:0) | cytosol | 4.1.1.65 | - | -
G3PAT140: Glycerol-3-phosphate acyltransferase (C14:0) | Glycerol 3-phosphate + Myristoyl-ACP (n-C14:0ACP) -> 1-tetradecanoyl-sn-glycerol 3-phosphate + Acyl carrier protein | cytosol | 2.3.1.15 | WP_042356278.1 | -
AGPAT140: 1-tetradecanoyl-sn-glycerol 3-phosphate O-acyltransferase (n-C14:0) | 1-tetradecanoyl-sn-glycerol 3-phosphate + Myristoyl-ACP (n-C14:0ACP) -> Acyl carrier protein + 1,2-ditetradecanoyl-sn-glycerol 3-phosphate | cytosol | 2.3.1.51 | WP_042355356.1 | -
G3PAT160: Glycerol-3-phosphate acyltransferase (C16:0) | Glycerol 3-phosphate + Palmitoyl-ACP (n-C16:0ACP) -> 1-hexadecanoyl-sn-glycerol 3-phosphate + Acyl carrier protein | cytosol | 2.3.1.15 | WP_042353523.1 or WP_042356278.1 | -
AGPAT160: 1-hexadecanoyl-sn-glycerol 3-phosphate O-acyltransferase (n-C16:0) | 1-hexadecanoyl-sn-glycerol 3-phosphate + Palmitoyl-ACP (n-C16:0ACP) -> Acyl carrier protein + 1,2-dihexadecanoyl-sn-glycerol 3-phosphate | cytosol | 2.3.1.51 | WP_042355252.1 or WP_042355356.1 | -
DASYN160: CDP-diacylglycerol synthetase (n-C16:0) | CTP + H+ + 1,2-dihexadecanoyl-sn-glycerol 3-phosphate -> CDP-1,2-dihexadecanoylglycerol + Diphosphate | cytosol | 2.7.7.41 | WP_042355147.1 | -
PSSA160: Phosphatidylserine syntase (n-C16:0) | CDP-1,2-dihexadecanoylglycerol + L-Serine -> CMP + H+ + Phosphatidylserine (dihexadecanoyl, n-C16:0) | cytosol | 2.7.8.8 | WP_042354980.1 or WP_082193241.1 | -
PSD160: Phosphatidylserine decarboxylase (n-C16:0) | H+ + Phosphatidylserine (dihexadecanoyl, n-C16:0) -> CO2 + Phosphatidylethanolamine (dihexadecanoyl, n-C16:0) | cytosol | 4.1.1.65 | - | -
G3PAT161: Glycerol-3-phosphate acyltransferase (C16:1) | Glycerol 3-phosphate + Cis-hexadec-9-enoyl-[acyl-carrier protein] (n-C16:1) -> 1-hexadec-9-enoyl-sn-glycerol 3-phosphate + Acyl carrier protein | cytosol | 2.3.1.15 | WP_042353523.1 or WP_042356278.1 | -
AGPAT161: 1-hexadec-7-enoyl-sn-glycerol 3-phosphate O-acyltransferase (n-C16:1) | 1-hexadec-9-enoyl-sn-glycerol 3-phosphate + Cis-hexadec-9-enoyl-[acyl-carrier protein] (n-C16:1) -> Acyl carrier protein + 1,2-dihexadec-9-enoyl-sn-glycerol 3-phosphate | cytosol | 2.3.1.51 | WP_042355252.1 or WP_042355356.1 | -
DASYN161: CDP-diacylglycerol synthetase (n-C16:1) | CTP + H+ + 1,2-dihexadec-9-enoyl-sn-glycerol 3-phosphate -> CDP-1,2-dihexadec-9-enoylglycerol + Diphosphate | cytosol | 2.7.7.41 | WP_042355147.1 | -
PSSA161: Phosphatidylserine syntase (n-C16:1) | CDP-1,2-dihexadec-9-enoylglycerol + L-Serine -> CMP + H+ + Phosphatidylserine (dihexadec-9-enoyl, n-C16:1) | cytosol | 2.7.8.8 | WP_042354980.1 or WP_082193241.1 | -
PSD161: Phosphatidylserine decarboxylase (n-C16:1) | H+ + Phosphatidylserine (dihexadec-9-enoyl, n-C16:1) -> CO2 + Phosphatidylethanolamine (dihexadec-9enoyl, n-C16:1) | cytosol | 4.1.1.65 | - | -
G3PAT180: Glycerol-3-phosphate acyltransferase (C18:0) | Glycerol 3-phosphate + Octadecanoyl-ACP (n-C18:0ACP) -> 1-octadecanoyl-sn-glycerol 3-phosphate + Acyl carrier protein | cytosol | 2.3.1.15 | WP_042353523.1 or WP_042356278.1 | -
AGPAT180: 1-octadecanoyl-sn-glycerol 3-phosphate O-acyltransferase (n-C18:0) | 1-octadecanoyl-sn-glycerol 3-phosphate + Octadecanoyl-ACP (n-C18:0ACP) -> Acyl carrier protein + 1,2-dioctadecanoyl-sn-glycerol 3-phosphate | cytosol | 2.3.1.51 | WP_042355252.1 or WP_042355356.1 | -
DASYN180: CDP-diacylglycerol synthetase (n-C18:0) | CTP + H+ + 1,2-dioctadecanoyl-sn-glycerol 3-phosphate -> CDP-1,2-dioctadecanoylglycerol + Diphosphate | cytosol | 2.7.7.41 | WP_042355147.1 | -
PSSA180: Phosphatidylserine syntase (n-C18:0) | CDP-1,2-dioctadecanoylglycerol + L-Serine -> CMP + H+ + Phosphatidylserine (dioctadecanoyl, n-C18:0) | cytosol | 2.7.8.8 | WP_042354980.1 or WP_082193241.1 | -
PSD180: Phosphatidylserine decarboxylase (n-C18:0) | H+ + Phosphatidylserine (dioctadecanoyl, n-C18:0) -> CO2 + Phosphatidylethanolamine (dioctadecanoyl, n-C18:0) | cytosol | 4.1.1.65 | - | -
G3PAT181: Glycerol-3-phosphate acyltransferase (C18:1) | Glycerol 3-phosphate + Cis-octadec-11-enoyl-[acyl-carrier protein] (n-C18:1) -> 1-octadec-11-enoyl-sn-glycerol 3-phosphate + Acyl carrier protein | cytosol | 2.3.1.15 | WP_042353523.1 or WP_042356278.1 | -
AGPAT181: 1-octadec-7-enoyl-sn-glycerol 3-phosphate O-acyltransferase (n-C18:1) | 1-octadec-11-enoyl-sn-glycerol 3-phosphate + Cis-octadec-11-enoyl-[acyl-carrier protein] (n-C18:1) -> Acyl carrier protein + 1,2-dioctadec-11-enoyl-sn-glycerol 3-phosphate | cytosol | 2.3.1.51 | WP_042355252.1 or WP_042355356.1 | -
DASYN181: CDP-diacylglycerol synthetase (n-C18:1) | CTP + H+ + 1,2-dioctadec-11-enoyl-sn-glycerol 3-phosphate -> CDP-1,2-dioctadec-11-enoylglycerol + Diphosphate | cytosol | 2.7.7.41 | WP_042355147.1 | -
PSSA181: Phosphatidylserine syntase (n-C18:1) | CDP-1,2-dioctadec-11-enoylglycerol + L-Serine -> CMP + H+ + Phosphatidylserine (dioctadec-11-enoyl, n-C18:1) | cytosol | 2.7.8.8 | WP_042354980.1 or WP_082193241.1 | -
PSD181: Phosphatidylserine decarboxylase (n-C18:1) | H+ + Phosphatidylserine (dioctadec-11-enoyl, n-C18:1) -> CO2 + Phosphatidylethanolamine (dioctadec-11-enoyl, n-C18:1) | cytosol | 4.1.1.65 | - | -
G3PD1: Glycerol-3-phosphate dehydrogenase (NAD) | Glycerol 3-phosphate + Nicotinamide adenine dinucleotide <-> Dihydroxyacetone phosphate + H+ + Nicotinamide adenine dinucleotide - reduced | cytosol | 1.1.1.94 | WP_042355257.1 | -
G3PD4: Glycerol 3 phosphate dehydrogenase  menaquinone 7 | Glycerol 3-phosphate + Menaquinone 7 -> Dihydroxyacetone phosphate + Menaquinol 7 | cytosol | - | WP_042356418.1 | -
LPLIPAL2E120: Lysophospholipase L2 (2-acylglycerophosphoethanolamine, n-C12:0) | 2-Acyl-sn-glycero-3-phosphoethanolamine (n-C12:0) + H2O -> Dodecanoate (n-C12:0) + Sn-Glycero-3-phosphoethanolamine + H+ | cytosol | - | - | -
2AGPGAT120: 2-acyl-glycerophospho-glycerol acyltransferase (n-C12:0) | 2-Acyl-sn-glycero-3-phosphoglycerol (n-C12:0) + ATP + Dodecanoate (n-C12:0) -> AMP + Phosphatidylglycerol (didodecanoyl, n-C12:0) + Diphosphate | cytosol | - | - | -
GPDDA2: Glycerophosphodiester phosphodiesterase (Glycerophosphoethanolamine) | Sn-Glycero-3-phosphoethanolamine + H2O -> Ethanolamine + Glycerol 3-phosphate + H+ | cytosol | 3.1.4.46 | WP_082193085.1 | -
LPLIPAL2E160: Lysophospholipase L2 (2-acylglycerophosphoethanolamine, n-C16:0) | 2-Acyl-sn-glycero-3-phosphoethanolamine (n-C16:0) + H2O -> Sn-Glycero-3-phosphoethanolamine + H+ + Hexadecanoate (n-C16:0) | cytosol | 3.1.1.5 | WP_042354714.1 | -
LPLIPAL2E161: Lysophospholipase L2 (2-acylglycerophosphoethanolamine, n-C16:1) | 2-Acyl-sn-glycero-3-phosphoethanolamine (n-C16:1) + H2O -> Sn-Glycero-3-phosphoethanolamine + H+ + Hexadecenoate (n-C16:1) | cytosol | - | - | -
LPLIPAL2E180: Lysophospholipase L2 (2-acylglycerophosphoethanolamine, n-C18:0) | 2-Acyl-sn-glycero-3-phosphoethanolamine (n-C18:0) + H2O -> Sn-Glycero-3-phosphoethanolamine + H+ + Octadecanoate (n-C18:0) | cytosol | 3.1.1.5 | WP_042354714.1 | -
LPLIPAL2E181: Lysophospholipase L2 (2-acylglycerophosphoethanolamine, n-C18:1) | 2-Acyl-sn-glycero-3-phosphoethanolamine (n-C18:1) + H2O -> Sn-Glycero-3-phosphoethanolamine + H+ + Octadecenoate (n-C18:1) | cytosol | - | - | -
PLIPA1A181pp: Phospholipase A1 (phosphatidate, n-C18:1) (periplasm) | H2O + 1,2-dioctadec-11-enoyl-sn-glycerol 3-phosphate -> 2-octadec-11-enoyl-sn-glycerol 3-phosphate + Octadecenoate (n-C18:1) | periplasm | - | - | -
PLIPA1E120pp: Phospholipase A1 (phosphatidylethanolamine, n-C12:0) (periplasm) | H2O + Phosphatidylethanolamine (didodecanoyl, n-C12:0) -> 2-Acyl-sn-glycero-3-phosphoethanolamine (n-C12:0) + Dodecanoate (n-C12:0) + H+ | periplasm | - | - | -
PLIPA1E140pp: Phospholipase A1 (phosphatidylethanolamine, n-C14:0) (periplasm) | H2O + Phosphatidylethanolamine (ditetradecanoyl, n-C14:0) -> 2-Acyl-sn-glycero-3-phosphoethanolamine (n-C14:0) + H+ + Tetradecanoate (n-C14:0) | periplasm | - | - | -
PLIPA1E141pp: Phospholipase A1 (phosphatidylethanolamine, n-C14:1) (periplasm) | H2O + Phosphatidylethanolamine (ditetradec-7-enoyl, n-C14:1) -> 2-Acyl-sn-glycero-3-phosphoethanolamine (n-C14:1) + H+ + Tetradecenoate (n-C14:1) | periplasm | - | - | -
PLIPA1E160pp: Phospholipase A1 (phosphatidylethanolamine, n-C16:0) (periplasm) | H2O + Phosphatidylethanolamine (dihexadecanoyl, n-C16:0) -> 2-Acyl-sn-glycero-3-phosphoethanolamine (n-C16:0) + H+ + Hexadecanoate (n-C16:0) | periplasm | 3.1.1.32 | - | -
PLIPA1E161pp: Phospholipase A1 (phosphatidylethanolamine, n-C16:1) (periplasm) | H2O + Phosphatidylethanolamine (dihexadec-9enoyl, n-C16:1) -> 2-Acyl-sn-glycero-3-phosphoethanolamine (n-C16:1) + H+ + Hexadecenoate (n-C16:1) | periplasm | - | - | -
PLIPA1E180pp: Phospholipase A1 (phosphatidylethanolamine, n-C18:0) (periplasm) | H2O + Phosphatidylethanolamine (dioctadecanoyl, n-C18:0) -> 2-Acyl-sn-glycero-3-phosphoethanolamine (n-C18:0) + H+ + Octadecanoate (n-C18:0) | periplasm | 3.1.1.32 | - | -
PLIPA1E181pp: Phospholipase A1 (phosphatidylethanolamine, n-C18:1) (periplasm) | H2O + Phosphatidylethanolamine (dioctadec-11-enoyl, n-C18:1) -> 2-Acyl-sn-glycero-3-phosphoethanolamine (n-C18:1) + H+ + Octadecenoate (n-C18:1) | periplasm | - | - | -
PLIPA1G120pp: Phospholipase A1 (phosphatidylglycerol, n-C12:0) (periplasm) | H2O + Phosphatidylglycerol (didodecanoyl, n-C12:0) -> 2-Acyl-sn-glycero-3-phosphoglycerol (n-C12:0) + Dodecanoate (n-C12:0) + H+ | periplasm | - | - | -
PLIPA2A140pp: Phospholipase A2 (phosphatidate, n-C14:0) (periplasm) | H2O + 1,2-ditetradecanoyl-sn-glycerol 3-phosphate -> 1-tetradecanoyl-sn-glycerol 3-phosphate + H+ + Tetradecanoate (n-C14:0) | periplasm | 3.1.1.4 | - | -
LPLIPAL1A140pp: Lysophospholipase L1 (2-acylglycerophosphotidate, n-C14:0) (periplasm) | 1-tetradecanoyl-sn-glycerol 3-phosphate + H2O -> Glycerol 3-phosphate + H+ + Tetradecanoate (n-C14:0) | periplasm | 3.1.1.5 | - | -
PLIPA2A160pp: Phospholipase A2 (phosphatidate, n-C16:0) (periplasm) | H2O + 1,2-dihexadecanoyl-sn-glycerol 3-phosphate -> 1-hexadecanoyl-sn-glycerol 3-phosphate + H+ + Hexadecanoate (n-C16:0) | periplasm | 3.1.1.4 | - | -
LPLIPAL1A160pp: Lysophospholipase L1 (2-acylglycerophosphotidate, n-C16:0) (periplasm) | 1-hexadecanoyl-sn-glycerol 3-phosphate + H2O -> Glycerol 3-phosphate + H+ + Hexadecanoate (n-C16:0) | periplasm | 3.1.1.5 | - | -

Genes: WP_042355356.1, WP_042355252.1, WP_042355147.1, WP_042356278.1, WP_042353523.1, WP_042355257.1, WP_042356418.1, WP_082193085.1, WP_042354714.1, WP_042354980.1, WP_082193241.1